4 hydroxyphenylacetate catabolism in an organism or community that the file does not name
Subsystem of bin_10_operams (gzampieri/coco_paper), a genome-scale metabolic model of an organism or community that the file does not name. It holds 5 reactions and 2 genes.
The model file names no subsystems; reactions are grouped by the subsystem or pathway that their identifiers have in BiGG, VMH, KEGG or MetaCyc, so a group may be only a fragment of its pathway.

1. 4 hydroxyphenylacetate 3 monooxygenase FADH2, EC 1.14.14.9
   FADH2 + O2 + 4-Hydroxyphenylacetate -> FAD + H2O + 3-4-Dihydroxyphenylacetate  (cytosol)

2. 3 4 dihydroxyphenylacetate 2 3 dioxygenase, EC 1.13.11.15
   O2 + 3-4-Dihydroxyphenylacetate -> H+ + 2-Hydroxy-5-carboxymethylmuconate-Semialdehyde  (cytosol)

3. 4 carboxy 2 hydroxymuconate 6 semialdehyde dehydrogenase, EC 1.2.1.60
   H2O + NAD+ + 2-Hydroxy-5-carboxymethylmuconate-Semialdehyde -> 2 H+ + NADH + 5-Carboxymethyl-2-hydroxymuconate  (cytosol)
   Genes: bin_10_operams__4_2

4. 5 carboxymethyl 2 hydroxymuconate delta isomerase, EC 5.3.3.10
   5-Carboxymethyl-2-hydroxymuconate -> 5-Carboxy-2-oxohept-3-enedioate  (cytosol)

5. 5 carboxy 2 oxohept 3 enedioate decarboxylation
   H+ + 5-Carboxy-2-oxohept-3-enedioate -> CO2 + 2-Hydroxyhepta-2-4-dienedioate  (cytosol)
   Genes: bin_10_operams__4_105

Genes: bin_10_operams__4_2, bin_10_operams__4_105